One subsystem of AGORA2 Succiniclasticum ruminis DSM 9236, a genome-scale metabolic model of Succiniclasticum ruminis DSM 9236, version 2.01: 9 reactions and 6 genes.

1. 5aizc decarboxylase, EC 4.1.1.21
   5-amino-1-(5-phospho-D-ribosyl)imidazole-4-carboxylate + H+ -> 5-amino-1-(5-phospho-D-ribosyl)imidazole + CO2  (cytosol)
   Genes: (BM159_RS06255 and unknown gene) or BM159_RS06255

2. adenosine hydrolase, EC 3.2.2.8
   Adenosine + H2O -> Adenine + D-ribose  (cytosol)
   Genes: BM159_RS01455

3. Purine-Nucleoside Phosphorylase (Deoxyadenosine), EC 2.4.2.1
   2-deoxyadenosine + phosphate <-> 2-Deoxy-D-ribose 1-phosphate + Adenine  (cytosol)
   Genes: BM159_RS04195

4. Purine-Nucleoside Phosphorylase (Deoxyguanosine), EC 2.4.2.1, 2.4.2.4
   Deoxyguanosine + phosphate <-> 2-Deoxy-D-ribose 1-phosphate + Guanine  (cytosol)
   Genes: BM159_RS04195

5. Purine-Nucleoside Phosphorylase (Deoxyinosine), EC 2.4.2.1, 2.4.2.4
   Deoxyinosine + phosphate <-> 2-Deoxy-D-ribose 1-phosphate + Hypoxanthine  (cytosol)
   Genes: BM159_RS04195

6. Purine-Nucleoside Phosphorylase (Inosine), EC 2.4.2.1, 2.4.2.15
   Inosine + phosphate <-> Hypoxanthine + alpha-D-Ribose 1-phosphate  (cytosol)
   Genes: BM159_RS04195

7. Purine-Nucleoside Phosphorylase (Guanosine), EC 2.4.2.1, 2.4.2.15
   Guanosine + phosphate <-> Guanine + alpha-D-Ribose 1-phosphate  (cytosol)
   Genes: BM159_RS04195

8. 5-Nucleotidase (IMP), EC 3.1.3.5, 3.1.3.99
   H2O + IMP -> Inosine + phosphate  (cytosol)
   Genes: BM159_RS09190 or BM159_RS02095

9. Xanthine phosphoribosyltransferase, reversible, EC 2.4.2.22, 2.4.2.8
   Diphosphate + Xanthosine 5-phosphate <-> 5-Phospho-alpha-D-ribose 1-diphosphate + Xanthine  (cytosol)
   Genes: BM159_RS10920

Subsystem: Purine catabolism